Streptomycin biosynthesis in Parabacteroides goldsteinii
Subsystem of 328812.0 (lanl/friendlyNets), a genome-scale metabolic model of Parabacteroides goldsteinii. It holds 8 reactions and 27 genes.
The model file names no subsystems; reactions are grouped by the subsystem or pathway that their identifiers have in BiGG, VMH, KEGG or MetaCyc, so a group may be only a fragment of its pathway.

- Glucose-1-phosphate + TTP -> PPi + dTDPglucose in the cytosol. dTTP:alpha-D-glucose-1-phosphate thymidylyltransferase (EC 2.7.7.24), encoded by UBD75772.1 or UBD76745.1 or UBD76498.1.
- dTDPglucose -> H2O + dTDP-4-oxo-6-deoxy-D-glucose in the cytosol. dTDPglucose 4,6-hydro-lyase (EC 4.2.1.46), encoded by UBD76501.1 or UBD76256.1 or UBD75769.1 or UBD75949.1.
- dTDP-4-oxo-6-deoxy-D-glucose <-> dTDP-4-oxo-L-rhamnose in the cytosol. dTDP-4-dehydro-6-deoxy-D-glucose 3,5-epimerase (EC 5.1.3.13), encoded by UBD75948.1 or UBD75771.1 or UBD76499.1.
- dTDP-rhamnose + NADP <-> NADPH + H+ + dTDP-4-oxo-L-rhamnose in the cytosol. dTDP-6-deoxy-L-mannose:NADP+ 4-oxidoreductase (EC 1.1.1.133), encoded by UBD77835.1 or UBD76500.1 or UBD74609.1 or UBD75770.1.
- ATP + D-Glucose -> ADP + H+ + D-glucose-6-phosphate in the cytosol. ATP:D-glucose 6-phosphotransferase (EC 2.7.1.1, 2.7.1.2), encoded by UBD75415.1 or UBD74309.1.
- D-glucose-6-phosphate <-> Inositol 3-phosphate in the cytosol. 1D-myo-inositol-3-phosphate lyase (isomerizing) (EC 5.5.1.4), encoded by UBD75794.1.
- Inositol 3-phosphate + H2O -> Phosphate + L-Inositol in the cytosol. 1D-myo-Inositol 3-phosphate phosphohydrolase (EC 3.1.3.25), encoded by UBD74503.1.
- NAD + L-Inositol <-> 2-Inosose + NADH + H+ in the cytosol. myo-Inositol:NAD+ 2-oxidoreductase (EC 1.1.1.18), encoded by UBD76960.1 or UBD74621.1 or UBD73934.1 or UBD73643.1 or UBD73519.1 or UBD75583.1 or UBD74472.1 or UBD72735.1 or UBD74891.1.